AGORA2 Enterococcus faecium E1622: Arginine and proline metabolism
Organism: Enterococcus faecium E1622
13 reactions and 16 genes.

- 5-Deoxyadenosine + H2O => 5-deoxyribose + Adenine in the cytosol. 5-deoxyadenosine nuclosidase, no gene assigned.
- agmatinium(2+) + H2O => N-Carbamoylputrescine + Ammonium in the cytosol. Agmantine deiminase (EC 3.5.3.12), encoded by OIM_RS15535 or OIM_RS15525.
- L-arginine + H2O => L-citrulline + Ammonium in the cytosol. Arginine deiminase (EC 3.5.3.6), encoded by OIM_RS09290.
- ATP + CO2 + Ammonium <=> ADP + Carbamoyl phosphate + 2 H+ in the cytosol. Carbamate kinase (EC 2.7.2.2), encoded by OIM_RS15530 or OIM_RS09280.
- 2-Oxoglutarate + erythro-4-hydroxy-L-glutamate(1-) => 4-hydroxy-2-oxoglutarate(2-) + L-glutamate in the cytosol. L-Erythro-4-Hydroxyglutamate:2-Oxoglutarate Aminotransferase (EC 2.6.1.1), encoded by OIM_RS11780 or OIM_RS10185 or OIM_RS10900.
- 4-hydroxy-2-oxoglutarate(2-) <=> glyoxylate + Pyruvate in the cytosol. 2-dehydro-3-deoxy-phosphogluconate aldolase (EC 4.1.2.14), encoded by OIM_RS13100 and (OIM_RS13100 or OIM_RS05995).
- ATP + L-glutamate => ADP + L-Glutamate 5-phosphate in the cytosol. glutamate 5-kinase (EC 2.7.2.11), encoded by 1138905.3.2383.peg.
- L-Glutamate 5-phosphate + H+ + NADPH <=> L-Glutamate 5-semialdehyde + NADP+ + phosphate in the cytosol. Glutamate-5-semialdehyde dehydrogenase, reversible (EC 1.2.1.41), encoded by 1138905.3.2384.peg.
- N(2)-acetyl-L-ornithine + L-glutamate <=> N-acetyl-L-glutamate(2-) + Ornithine in the cytosol. ornithine transacetylase (EC 2.3.1.35), encoded by 1138905.3.1065_17.peg.
- Ornithine => Ammonium + L-proline in the cytosol. ornithine cyclodeaminase (EC 4.3.1.12), encoded by 1138905.3.1084.peg.
- NADP+ + L-proline <=> 1-Pyrroline-5-carboxylate + 2 H+ + NADPH in the cytosol. L-ProlineNADP+ 5-oxidoreductase (EC 1.5.1.2), encoded by OIM_RS17075.
- NAD+ + L-proline => 1-Pyrroline-5-carboxylate + 2 H+ + NADH in the cytosol. L-ProlineNAD+ 5-Oxidoreductase (EC 1.5.1.2, 1.5.99.8), encoded by OIM_RS17075.
- 5-Methylthioadenosine + H2O => 5-Methylthio-D-ribose + Adenine in the cytosol. methylthioadenosine nucleosidase (EC 3.2.2.16), encoded by OIM_RS11840 and OIM_RS11840.

Genes: OIM_RS15535, OIM_RS15525, OIM_RS09290, OIM_RS15530, OIM_RS09280, OIM_RS13100, OIM_RS05995, OIM_RS11780, OIM_RS10185, OIM_RS10900, 1138905.3.2384.peg, 1138905.3.2383.peg, OIM_RS11840, 1138905.3.1084.peg, 1138905.3.1065_17.peg, OIM_RS17075